# Cardiolipin Biosynthesis CL(18:0/22:5(7Z,10Z,13Z,16Z,19Z)/16:0/22:6(4Z,7Z,10Z,13Z,16Z,19Z)) (SMP0290937)

Organism: Mus musculus
Category: Metabolite Pathway / Metabolic

## Description
Cardiolipin (CL) is an important component of the inner mitochondrial membrane where it constitutes about 20% of the total lipid composition. It is essential for the optimal function of numerous enzymes that are involved in mitochondrial energy metabolism (Wikipedia). Cardiolipin biosynthesis occurs mainly in the mitochondria, but there also exists an alternative synthesis route for CDP-diacylglycerol that takes place in the endoplasmic reticulum. This second route may supplement this pathway. All membrane-localized enzymes are coloured dark green in the image. First, dihydroxyacetone phosphate (or glycerone phosphate) from glycolysis is used by the cytosolic enzyme glycerol-3-phosphate dehydrogenase [NAD(+)] to synthesize sn-glycerol 3-phosphate. Second, the mitochondrial outer membrane enzyme glycerol-3-phosphate acyltransferase esterifies an acyl-group to the sn-1 position of sn-glycerol 3-phosphate to form 1-acyl-sn-glycerol 3-phosphate (lysophosphatidic acid or LPA). Third, the enzyme 1-acyl-sn-glycerol-3-phosphate acyltransferase converts LPA into phosphatidic acid (PA or 1,2-diacyl-sn-glycerol 3-phosphate) by esterifying an acyl-group to the sn-2 position of the glycerol backbone. PA is then transferred to the inner mitochondrial membrane to continue cardiolipin synthesis. Fourth, magnesium-dependent phosphatidate cytidylyltransferase catalyzes the conversion of PA into CDP-diacylglycerol. Fifth, CDP-diacylglycerol--glycerol-3-phosphate 3-phosphatidyltransferase synthesizes phosphatidylglycerophosphate (PGP). Sixth, phosphatidylglycerophosphatase and protein-tyrosine phosphatase dephosphorylates PGP to form phosphatidylglycerol (PG). Last, cardiolipin synthase catalyzes the synthesis of cardiolipin by transferring a phosphatidyl group from a second CDP-diacylglycerol to PG. It requires a divalent metal cation cofactor.

## References
PMID 3027100, PMID 3755721, PMID 3015943, PMID 1721057, PMID 16682971, PMID 16141072